A KEGG organism pathway
Organism: Mycobacteroides chelonae (Prokaryotes > Bacteria > Actinomycetota > Mycobacteroides)
Genes are placed on KEGG's reference pathway by orthology. The organism may not use every step.
Only part of this genome's gene assignments is listed here.

Reaction sequence 1:
(1) beta-D-Glucose 6-phosphate => D-Glucono-1,5-lactone 6-phosphate. beta-D-Glucose 6-phosphate + NADP+ <=> D-Glucono-1,5-lactone 6-phosphate + NADPH + H+ (R02736, EC 1.1.1.363, 1.1.1.49). Catalysed by glucose-6-phosphate 1-dehydrogenase: BB28_13785. Alternatively: beta-D-Glucose 6-phosphate + NAD+ <=> D-Glucono-1,5-lactone 6-phosphate + NADH + H+ (R10907, EC 1.1.1.363). Catalysed by glucose-6-phosphate 1-dehydrogenase: BB28_13785.
(2) D-Glucono-1,5-lactone 6-phosphate => 6-Phospho-D-gluconate. D-Glucono-1,5-lactone 6-phosphate + H2O <=> 6-Phospho-D-gluconate (R02035, EC 3.1.1.31). Catalysed by 6-phosphogluconolactonase: BB28_13795.
(3) 6-Phospho-D-gluconate => D-Ribulose 5-phosphate. 6-Phospho-D-gluconate + NADP+ <=> D-Ribulose 5-phosphate + CO2 + NADPH + H+ (R01528, EC 1.1.1.44). Catalysed by 6-phosphogluconate dehydrogenase: BB28_00015. Alternatively: 6-Phospho-D-gluconate + NAD+ <=> D-Ribulose 5-phosphate + CO2 + NADH + H+ (R10221, EC 1.1.1.343). Catalysed by 6-phosphogluconate dehydrogenase: BB28_00015.
(4) D-Ribulose 5-phosphate <=> D-Xylulose 5-phosphate (R01529, EC 5.1.3.1). Catalysed by ribulose-phosphate 3-epimerase: BB28_14015.
(5) From the product of step 3: D-Ribulose 5-phosphate <=> D-Ribose 5-phosphate. D-Ribose 5-phosphate <=> D-Ribulose 5-phosphate (R01056, EC 5.3.1.6). Catalysed by ribose 5-phosphate isomerase B: BB28_08590.
(6) D-Ribose 5-phosphate + D-Xylulose 5-phosphate <=> Sedoheptulose 7-phosphate + D-Glyceraldehyde 3-phosphate. Sedoheptulose 7-phosphate + D-Glyceraldehyde 3-phosphate <=> D-Ribose 5-phosphate + D-Xylulose 5-phosphate (R01641, EC 2.2.1.1). Catalysed by transketolase: BB28_13775.
(7) Sedoheptulose 7-phosphate + D-Glyceraldehyde 3-phosphate <=> D-Erythrose 4-phosphate + D-Fructose 6-phosphate (R08575, EC 2.2.1.2). Catalysed by transaldolase: BB28_13780.
(8) D-Erythrose 4-phosphate + D-Xylulose 5-phosphate <=> D-Fructose 6-phosphate + D-Glyceraldehyde 3-phosphate. D-Fructose 6-phosphate + D-Glyceraldehyde 3-phosphate <=> D-Erythrose 4-phosphate + D-Xylulose 5-phosphate (R01067, EC 2.2.1.1). Catalysed by transketolase: BB28_13775.
(9) D-Fructose 6-phosphate <=> alpha-D-Glucose 6-phosphate. alpha-D-Glucose 6-phosphate <=> D-Fructose 6-phosphate (R13199, EC 5.3.1.9). Catalysed by glucose-6-phosphate isomerase: BB28_05245.
(10) alpha-D-Glucose 6-phosphate <=> beta-D-Glucose 6-phosphate (R02739, EC 5.3.1.9). Catalysed by glucose-6-phosphate isomerase: BB28_05245.

Reaction sequence 2 (genes listed for only part of it):
(1) 2-Oxoglutarate + Enzyme N6-(lipoyl)lysine => [Dihydrolipoyllysine-residue succinyltransferase] S-succinyldihydrolipoyllysine. 2-Oxoglutarate + Thiamin diphosphate <=> 3-Carboxy-1-hydroxypropyl-ThPP + CO2 (R00621, EC 1.2.4.2). Catalysed by multifunctional 2-oxoglutarate metabolism enzyme: kgd (BB28_06860). Then: 3-Carboxy-1-hydroxypropyl-ThPP + Enzyme N6-(lipoyl)lysine <=> [Dihydrolipoyllysine-residue succinyltransferase] S-succinyldihydrolipoyllysine + Thiamin diphosphate (R03316, EC 1.2.4.2). Catalysed by multifunctional 2-oxoglutarate metabolism enzyme: kgd. Alternatively: 2-Oxoglutarate + Enzyme N6-(lipoyl)lysine <=> [Dihydrolipoyllysine-residue succinyltransferase] S-succinyldihydrolipoyllysine + CO2 (R01700, EC 1.2.4.2). Catalysed by multifunctional 2-oxoglutarate metabolism enzyme: kgd.
(2) [Dihydrolipoyllysine-residue succinyltransferase] S-succinyldihydrolipoyllysine => Succinyl-CoA + Enzyme N6-(dihydrolipoyl)lysine. Succinyl-CoA + Enzyme N6-(dihydrolipoyl)lysine <=> CoA + [Dihydrolipoyllysine-residue succinyltransferase] S-succinyldihydrolipoyllysine (R02570, EC 2.3.1.61). Catalysed by multifunctional 2-oxoglutarate metabolism enzyme: kgd.
(3) Enzyme N6-(dihydrolipoyl)lysine => Enzyme N6-(lipoyl)lysine. Enzyme N6-(dihydrolipoyl)lysine + NAD+ <=> Enzyme N6-(lipoyl)lysine + NADH + H+ (R07618, EC 1.8.1.4). Catalysed by dihydrolipoyl dehydrogenase: BB28_21270.
* Alternative to steps 1-2: 2-Oxoglutarate <=> Succinyl-CoA. 2 Reduced ferredoxin + Succinyl-CoA + CO2 + 2 H+ <=> 2 Oxidized ferredoxin + 2-Oxoglutarate + CoA (R01197, EC 1.2.7.11, 1.2.7.3). Catalysed by 2-oxoglutarate/2-oxoacid ferredoxin oxidoreductase subunit alpha: BB28_08690; 2-oxoglutarate/2-oxoacid ferredoxin oxidoreductase subunit beta: BB28_08695.
(4) Succinyl-CoA <=> Succinate. ATP + Succinate + CoA <=> ADP + Orthophosphate + Succinyl-CoA (R00405, EC 6.2.1.5). Catalysed by succinyl-CoA synthetase alpha subunit: BB28_05275; succinyl-CoA synthetase beta subunit: BB28_05270.
(5) Succinate <=> Fumarate. Quinone + Succinate <=> Hydroquinone + Fumarate (R02164, EC 1.3.5.1). Catalysed by succinate dehydrogenase flavoprotein subunit: BB28_18795, sdhA (BB28_22650); succinate dehydrogenase iron-sulfur subunit: BB28_18800; succinate dehydrogenase cytochrome b subunit: BB28_18785; succinate dehydrogenase membrane anchor subunit: BB28_18790.
(6) Fumarate <=> (S)-Malate. (S)-Malate <=> Fumarate + H2O (R01082, EC 4.2.1.2). Catalysed by fumarate hydratase, class II: aspA (BB28_06145).
(7) (S)-Malate => Oxaloacetate. Reaction R00342 or R00361.

Reaction sequence 3:
(1) Glycine + Lipoylprotein <=> [Protein]-S8-aminomethyldihydrolipoyllysine + CO2 (R03425, EC 1.4.4.2). Catalysed by glycine cleavage system P protein (glycine dehydrogenase): BB28_12050.
(2) [Protein]-S8-aminomethyldihydrolipoyllysine + Tetrahydrofolate <=> Dihydrolipoylprotein + 5,10-Methylenetetrahydrofolate + Ammonia (R04125, EC 2.1.2.10). Catalysed by glycine cleavage system T protein (aminomethyltransferase): BB28_10135.
(3) Dihydrolipoylprotein => Lipoylprotein. Dihydrolipoylprotein + NAD+ <=> Lipoylprotein + NADH + H+ (R03815, EC 1.8.1.4). Catalysed by dihydrolipoyl dehydrogenase: BB28_21270.
(4) From the substrate of step 2: Glycine + Tetrahydrofolate => Ammonia + 5,10-Methylenetetrahydrofolate. Glycine + Tetrahydrofolate + NAD+ <=> 5,10-Methylenetetrahydrofolate + Ammonia + CO2 + NADH + H+ (R01221, EC 1.4.1.27). Catalysed by glycine cleavage system P protein (glycine dehydrogenase): BB28_12050; dihydrolipoyl dehydrogenase: BB28_21270; glycine cleavage system T protein (aminomethyltransferase): BB28_10135; glycine cleavage system H protein: BB28_12025.

Reaction sequence 4:
(1) 3-Phospho-D-glycerate => 3-Phosphonooxypyruvate. 3-Phospho-D-glycerate + NAD+ <=> 3-Phosphonooxypyruvate + NADH + H+ (R01513, EC 1.1.1.95). Catalysed by D-3-phosphoglycerate dehydrogenase / 2-oxoglutarate reductase: BB28_16680.
(2) 3-Phosphonooxypyruvate => O-Phospho-L-serine. O-Phospho-L-serine + 2-Oxoglutarate <=> 3-Phosphonooxypyruvate + L-Glutamate (R04173, EC 2.6.1.52). Catalysed by phosphoserine aminotransferase: BB28_04195.
(3) O-Phospho-L-serine => L-Serine. O-Phospho-L-serine + H2O <=> L-Serine + Orthophosphate (R00582, EC 3.1.3.3). Catalysed by phosphoserine phosphatase: BB28_17145.

Reaction sequence 5:
(1) Oxaloacetate + Acetyl-CoA <=> Citrate. Citrate + CoA <=> Acetyl-CoA + H2O + Oxaloacetate (R00351, EC 2.3.3.1, 2.3.3.5). Catalysed by citrate synthase: BB28_04215, BB28_04280, BB28_23565.
(2) Citrate => Isocitrate. Citrate <=> cis-Aconitate + H2O (R01325, EC 4.2.1.3). Catalysed by aconitate hydratase: acnA (BB28_13630). Then: Isocitrate <=> cis-Aconitate + H2O (R01900, EC 4.2.1.3). Catalysed by aconitate hydratase: acnA. Alternatively: Citrate <=> Isocitrate (R01324, EC 4.2.1.3). Catalysed by aconitate hydratase: acnA.
(3) Isocitrate => 2-Oxoglutarate. Isocitrate + NADP+ <=> Oxalosuccinate + NADPH + H+ (R01899, EC 1.1.1.42). Catalysed by isocitrate dehydrogenase: BB28_18845. Then: Oxalosuccinate <=> 2-Oxoglutarate + CO2 (R00268, EC 1.1.1.42). Catalysed by isocitrate dehydrogenase: BB28_18845. Alternatively: Isocitrate + NADP+ <=> 2-Oxoglutarate + CO2 + NADPH + H+ (R00267, EC 1.1.1.42). Catalysed by isocitrate dehydrogenase: BB28_18845.

Reaction sequence 6:
(1) Propanoyl-CoA => (S)-Methylmalonyl-CoA. ATP + Propanoyl-CoA + HCO3- <=> ADP + Orthophosphate + (S)-Methylmalonyl-CoA (R01859, EC 6.4.1.3). Catalysed by acetyl-CoA/propionyl-CoA/long-chain acyl-CoA carboxylase, biotin carboxylase, biotin carboxyl carrier protein: BB28_18620; acetyl-CoA/propionyl-CoA carboxylase carboxyl transferase subunit: BB28_09680; propionyl-CoA/long-chain acyl-CoA carboxylase carboxyl transferase subunit: BB28_18545; acyl-CoA carboxylase epsilon subunit: BB28_18550.
(2) (S)-Methylmalonyl-CoA => (R)-Methylmalonyl-CoA. (R)-Methylmalonyl-CoA <=> (S)-Methylmalonyl-CoA (R02765, EC 5.1.99.1). Catalysed by methylmalonyl-CoA/ethylmalonyl-CoA epimerase: BB28_07280.
(3) (R)-Methylmalonyl-CoA <=> Succinyl-CoA (R00833, EC 5.4.99.2). Catalysed by methylmalonyl-CoA mutase: BB28_13530, BB28_13535.

Reaction sequence 7:
(1) Acetyl-CoA <=> Acetyl phosphate. Acetyl-CoA + Orthophosphate <=> CoA + Acetyl phosphate (R00230, EC 2.3.1.8). Catalysed by phosphate acetyltransferase: BB28_21775.
(2) Acetyl phosphate <=> Acetate. ATP + Acetate <=> ADP + Acetyl phosphate (R00315, EC 2.7.2.1). Catalysed by acetate kinase: BB28_21770.

Reaction sequence 8 (genes listed for only part of it):
(1) CO2 + D-Ribulose 1,5-bisphosphate => 3-Phospho-D-glycerate. Reaction R00024.
(2) 3-Phospho-D-glycerate <=> 3-Phospho-D-glyceroyl phosphate. ATP + 3-Phospho-D-glycerate <=> ADP + 3-Phospho-D-glyceroyl phosphate (R01512, EC 2.7.2.3). Catalysed by phosphoglycerate kinase: pgk (BB28_13855).
(3) 3-Phospho-D-glyceroyl phosphate <=> D-Glyceraldehyde 3-phosphate. D-Glyceraldehyde 3-phosphate + Orthophosphate + NAD+ <=> 3-Phospho-D-glyceroyl phosphate + NADH + H+ (R01061, EC 1.2.1.12). Catalysed by glyceraldehyde 3-phosphate dehydrogenase (phosphorylating): BB28_13860.
(4) D-Glyceraldehyde 3-phosphate <=> Glycerone phosphate (R01015, EC 5.3.1.1). Catalysed by triosephosphate isomerase (TIM): BB28_13850.
(5) D-Glyceraldehyde 3-phosphate + Glycerone phosphate <=> D-Fructose 1,6-bisphosphate. D-Fructose 1,6-bisphosphate <=> Glycerone phosphate + D-Glyceraldehyde 3-phosphate (R01068, EC 4.1.2.13). Catalysed by fructose-bisphosphate aldolase, class II: BB28_21940.
(6) D-Fructose 1,6-bisphosphate => D-Fructose 6-phosphate. D-Fructose 1,6-bisphosphate + H2O <=> D-Fructose 6-phosphate + Orthophosphate (R00762, EC 3.1.3.11). Catalysed by fructose-1,6-bisphosphatase II: BB28_06150.
(7) D-Fructose 6-phosphate + D-Glyceraldehyde 3-phosphate <=> D-Erythrose 4-phosphate + D-Xylulose 5-phosphate. Reaction R01067 (BB28_13775), as in step 8 of reaction sequence 1.
(8) D-Erythrose 4-phosphate + Glycerone phosphate => Sedoheptulose 1,7-bisphosphate. Sedoheptulose 1,7-bisphosphate <=> Glycerone phosphate + D-Erythrose 4-phosphate (R01829, EC 4.1.2.13). Catalysed by fructose-bisphosphate aldolase, class II: BB28_21940.
(9) From the product of step 7: D-Erythrose 4-phosphate + D-Fructose 6-phosphate <=> Sedoheptulose 7-phosphate + D-Glyceraldehyde 3-phosphate. Reaction R08575 (BB28_13780), as in step 7 of reaction sequence 1.
(10) From the product of step 8: Sedoheptulose 1,7-bisphosphate => Sedoheptulose 7-phosphate. Reaction R01845.
(11) Sedoheptulose 7-phosphate + D-Glyceraldehyde 3-phosphate <=> D-Ribose 5-phosphate + D-Xylulose 5-phosphate. Reaction R01641 (BB28_13775), as in step 6 of reaction sequence 1.
(12) D-Ribose 5-phosphate <=> D-Ribulose 5-phosphate. Reaction R01056 (BB28_08590), as in step 5 of reaction sequence 1.
(13) From the product of step 11: D-Xylulose 5-phosphate <=> D-Ribulose 5-phosphate. Reaction R01529 (BB28_14015), as in step 4 of reaction sequence 1.
(14) D-Ribulose 5-phosphate => D-Ribulose 1,5-bisphosphate. Reaction R01523.

Reaction sequence 9 (genes listed for only part of it):
(1) alpha-D-Glucose => alpha-D-Glucose 6-phosphate. Polyphosphate + alpha-D-Glucose <=> Polyphosphate + alpha-D-Glucose 6-phosphate (R02189, EC 2.7.1.63). Catalysed by polyphosphate glucokinase: BB28_15125.
(2) alpha-D-Glucose 6-phosphate <=> D-Fructose 6-phosphate. Reaction R13199 (BB28_05245), as in step 9 of reaction sequence 1.
(3) D-Fructose 6-phosphate => D-Fructose 1,6-bisphosphate. ATP + D-Fructose 6-phosphate <=> ADP + D-Fructose 1,6-bisphosphate (R00756, EC 2.7.1.11). Catalysed by ATP-dependent phosphofructokinase / diphosphate-dependent phosphofructokinase: BB28_16815.
(4) D-Fructose 1,6-bisphosphate <=> Glycerone phosphate + D-Glyceraldehyde 3-phosphate. Reaction R01068 (BB28_21940), as in step 5 of reaction sequence 8.
(5) Glycerone phosphate <=> D-Glyceraldehyde 3-phosphate. Reaction R01015 (BB28_13850), as in step 4 of reaction sequence 8.
(6) D-Glyceraldehyde 3-phosphate <=> 3-Phospho-D-glyceroyl phosphate. Reaction R01061 (BB28_13860), as in step 3 of reaction sequence 8.
(7) 3-Phospho-D-glyceroyl phosphate <=> 3-Phospho-D-glycerate. Reaction R01512 (pgk), as in step 2 of reaction sequence 8.
(8) 3-Phospho-D-glycerate <=> 2-Phospho-D-glycerate. 2-Phospho-D-glycerate <=> 3-Phospho-D-glycerate (R01518, EC 5.4.2.11). Catalysed by 2,3-bisphosphoglycerate-dependent phosphoglycerate mutase: gpmA (BB28_20855).
(9) 2-Phospho-D-glycerate <=> Phosphoenolpyruvate. Reaction R00658.
(10) Phosphoenolpyruvate => Pyruvate. Reaction R00200.

Reaction sequence 10 (genes listed for only part of it):
(1) Acetyl-CoA <=> Pyruvate. 2 Reduced ferredoxin + Acetyl-CoA + CO2 + 2 H+ <=> 2 Oxidized ferredoxin + Pyruvate + CoA (R01196, EC 1.2.7.11). Catalysed by 2-oxoglutarate/2-oxoacid ferredoxin oxidoreductase subunit alpha: BB28_08690; 2-oxoglutarate/2-oxoacid ferredoxin oxidoreductase subunit beta: BB28_08695.
(2) Pyruvate => Phosphoenolpyruvate. Reaction R00199 or R00206.
(3) Phosphoenolpyruvate => Oxaloacetate. Orthophosphate + Oxaloacetate <=> H2O + Phosphoenolpyruvate + CO2 (R00345, EC 4.1.1.31). Catalysed by phosphoenolpyruvate carboxylase: BB28_24120.
* Alternative to steps 2-3: Pyruvate => Oxaloacetate. ATP + Pyruvate + HCO3- <=> ADP + Orthophosphate + Oxaloacetate (R00344, EC 6.4.1.1). Catalysed by pyruvate carboxylase: BB28_16495.
(4) Oxaloacetate <=> (S)-Malate. Reaction R00342.
(5) (S)-Malate <=> Fumarate. Reaction R01082 (aspA), as in step 6 of reaction sequence 2.
(6) Fumarate <=> Succinate. Reaction R02164 (BB28_18795, sdhA, BB28_18800, BB28_18785, BB28_18790), as in step 5 of reaction sequence 2.
(7) Succinate <=> Succinyl-CoA. Reaction R00405 (BB28_05275, BB28_05270), as in step 4 of reaction sequence 2.
(8) Succinyl-CoA <=> 2-Oxoglutarate. Reaction R01197 (BB28_08690, BB28_08695), as in the alternative to steps 1-2 of reaction sequence 2.
(9) 2-Oxoglutarate <=> Isocitrate. Reaction R00267 (BB28_18845), as in step 3 of reaction sequence 5.
(10) Isocitrate => cis-Aconitate. Reaction R01900 (acnA), as in step 2 of reaction sequence 5.
(11) cis-Aconitate => Citrate. Reaction R01325 (acnA), as in step 2 of reaction sequence 5.
(12) Citrate => (3S)-Citryl-CoA. Reaction R01322.
(13) (3S)-Citryl-CoA => Oxaloacetate + Acetyl-CoA. Reaction R00354.

Reaction sequence 11 (genes listed for only part of it):
(1) Acetyl-CoA + Oxaloacetate <=> Citrate. Reaction R00351 (BB28_04215, BB28_04280, BB28_23565), as in step 1 of reaction sequence 5.
(2) Citrate => cis-Aconitate. Reaction R01325 (acnA), as in step 2 of reaction sequence 5.
(3) cis-Aconitate => Isocitrate. Reaction R01900 (acnA), as in step 2 of reaction sequence 5.
(4) Isocitrate => Glyoxylate. Isocitrate <=> Succinate + Glyoxylate (R00479, EC 4.1.3.1). Catalysed by isocitrate/methylisocitrate lyase: BB28_21090.
(5) Acetyl-CoA + Glyoxylate <=> (S)-Malate. (S)-Malate + CoA <=> Acetyl-CoA + H2O + Glyoxylate (R00472, EC 2.3.3.9). Catalysed by malate synthase: BB28_12060.
(6) (S)-Malate <=> Oxaloacetate. Reaction R00342.

Further reactions:
* Acetyl-CoA => Malonyl-CoA. ATP + Acetyl-CoA + HCO3- <=> ADP + Orthophosphate + Malonyl-CoA (R00742, EC 6.4.1.2). Catalysed by acetyl-CoA carboxylase biotin carboxyl carrier protein: BB28_18125; acetyl-CoA/propionyl-CoA/long-chain acyl-CoA carboxylase, biotin carboxylase, biotin carboxyl carrier protein: BB28_18620; acetyl-CoA/propionyl-CoA carboxylase carboxyl transferase subunit: BB28_09680.
* 3-Hydroxypropionyl-CoA => Propenoyl-CoA. 3-Hydroxypropionyl-CoA <=> Propenoyl-CoA + H2O (R03045, EC 4.2.1.17). Catalysed by 3-hydroxyacyl-CoA dehydrogenase / enoyl-CoA hydratase / 3-hydroxybutyryl-CoA epimerase: BB28_03965.
* Crotonoyl-CoA <=> (S)-3-Hydroxybutanoyl-CoA. (S)-3-Hydroxybutanoyl-CoA <=> Crotonoyl-CoA + H2O (R03026, EC 4.2.1.17). Catalysed by 3-hydroxyacyl-CoA dehydrogenase / enoyl-CoA hydratase / 3-hydroxybutyryl-CoA epimerase: BB28_03965.
* (S)-3-Hydroxybutanoyl-CoA <=> Acetoacetyl-CoA. (S)-3-Hydroxybutanoyl-CoA + NAD+ <=> Acetoacetyl-CoA + NADH + H+ (R01975, EC 1.1.1.35). Catalysed by 3-hydroxyacyl-CoA dehydrogenase / enoyl-CoA hydratase / 3-hydroxybutyryl-CoA epimerase: BB28_03965.
* Acetoacetyl-CoA <=> Acetyl-CoA. 2 Acetyl-CoA <=> CoA + Acetoacetyl-CoA (R00238, EC 2.3.1.9). Catalysed by acetyl-CoA C-acetyltransferase: BB28_02865, BB28_02930, BB28_03880, BB28_03960, BB28_05920, BB28_07285, BB28_19595, BB28_21465, BB28_22760.
* (2S)-Ethylmalonyl-CoA <=> (2R)-Ethylmalonyl-CoA (R09979, EC 5.1.99.1). Catalysed by methylmalonyl-CoA/ethylmalonyl-CoA epimerase: BB28_07280.
* Hydrogen peroxide => Oxygen. 2 Hydrogen peroxide <=> Oxygen + 2 H2O (R00009, EC 1.11.1.6). Catalysed by catalase: BB28_01710, BB28_09510.
* Glycine => L-Serine. 5,10-Methylenetetrahydrofolate + Glycine + H2O <=> Tetrahydrofolate + L-Serine (R00945, EC 2.1.2.1). Catalysed by glycine hydroxymethyltransferase: BB28_06115.
* (S)-Malate <=> Pyruvate. (S)-Malate + NAD+ <=> Pyruvate + CO2 + NADH + H+ (R00214, EC 1.1.1.38). Catalysed by malate dehydrogenase (oxaloacetate-decarboxylating): BB28_06790.
* Acetate => Acetyl-CoA. ATP + Acetate + CoA <=> AMP + Diphosphate + Acetyl-CoA (R00235, EC 6.2.1.1). Catalysed by acetyl-CoA synthetase: BB28_02130.
* 10-Formyltetrahydrofolate => 5,10-Methenyltetrahydrofolate. 5,10-Methenyltetrahydrofolate + H2O <=> 10-Formyltetrahydrofolate + H+ (R01655, EC 3.5.4.9). Catalysed by methylenetetrahydrofolate dehydrogenase (NADP+) / methenyltetrahydrofolate cyclohydrolase: BB28_18875.
* 5,10-Methenyltetrahydrofolate => 5,10-Methylenetetrahydrofolate. 5,10-Methylenetetrahydrofolate + NADP+ <=> 5,10-Methenyltetrahydrofolate + NADPH (R01220, EC 1.5.1.5). Catalysed by methylenetetrahydrofolate dehydrogenase (NADP+) / methenyltetrahydrofolate cyclohydrolase: BB28_18875.
* 5,10-Methylenetetrahydrofolate => 5-Methyltetrahydrofolate. 5-Methyltetrahydrofolate + NAD+ <=> 5,10-Methylenetetrahydrofolate + NADH + H+ (R07168, EC 1.5.1.54). Catalysed by methylenetetrahydrofolate reductase (NADH): BB28_10360.
* Propanoyl-CoA => Propenoyl-CoA. Propanoyl-CoA + Oxygen <=> Propenoyl-CoA + Hydrogen peroxide (R12356, EC 1.3.3.6). Catalysed by acyl-CoA oxidase: BB28_18350.
* 3-Oxopropanoate => Acetyl-CoA. 3-Oxopropanoate + CoA + NAD+ <=> Acetyl-CoA + CO2 + NADH + H+ (R00705, EC 1.2.1.18, 1.2.1.27). Catalysed by malonate-semialdehyde dehydrogenase (acetylating) / methylmalonate-semialdehyde dehydrogenase: BB28_05905.
* 3-Oxopropanoate => Acetyl-CoA. 3-Oxopropanoate + CoA + NADP+ <=> Acetyl-CoA + CO2 + NADPH + H+ (R00706, EC 1.2.1.18). Catalysed by malonate-semialdehyde dehydrogenase (acetylating) / methylmalonate-semialdehyde dehydrogenase: BB28_05905.
* O-Acetyl-L-serine + Hydrogen sulfide => L-Cysteine. O-Acetyl-L-serine + Hydrogen sulfide <=> L-Cysteine + Acetate (R00897, EC 2.5.1.47). Catalysed by cysteine synthase: BB28_02035.
* D-Ribose 5-phosphate <=> 5-Phospho-alpha-D-ribose 1-diphosphate. ATP + D-Ribose 5-phosphate <=> AMP + 5-Phospho-alpha-D-ribose 1-diphosphate (R01049, EC 2.7.6.1). Catalysed by ribose-phosphate pyrophosphokinase: BB28_05645.
* 2-Methylcitrate => (Z)-But-2-ene-1,2,3-tricarboxylate. 2-Methylcitrate <=> (Z)-But-2-ene-1,2,3-tricarboxylate + H2O (R04424, EC 4.2.1.79). Catalysed by 2-methylcitrate dehydratase: BB28_23555.
* (Z)-But-2-ene-1,2,3-tricarboxylate <=> (2S,3R)-3-Hydroxybutane-1,2,3-tricarboxylate. (2S,3R)-3-Hydroxybutane-1,2,3-tricarboxylate <=> (Z)-But-2-ene-1,2,3-tricarboxylate + H2O (R04425, EC 4.2.1.99). Catalysed by aconitate hydratase A / 2-methylisocitrate dehydratase: acnA.
* Pyruvate => Acetyl-CoA. Pyruvate + CoA + NAD+ <=> Acetyl-CoA + CO2 + NADH + H+ (R00209, EC 1.2.1.104). Catalysed by pyruvate dehydrogenase E1 component: BB28_09705; dihydrolipoyl dehydrogenase: BB28_21270; pyruvate dehydrogenase E2 component (dihydrolipoyllysine-residue acetyltransferase): BB28_10115.
* Butanoyl-CoA => Crotonoyl-CoA. Butanoyl-CoA + FAD <=> FADH2 + Crotonoyl-CoA (R01175, EC 1.3.3.6). Catalysed by acyl-CoA oxidase: BB28_18350.
* (S)-3-Hydroxybutanoyl-CoA <=> Acetoacetyl-CoA. (S)-3-Hydroxybutanoyl-CoA + NADP+ <=> Acetoacetyl-CoA + NADPH + H+ (R01976, EC 1.1.1.157). Catalysed by 3-hydroxybutyryl-CoA dehydrogenase: BB28_21085.
* 2-Oxoglutarate => Succinyl-CoA. 2-Oxoglutarate + CoA + NAD+ <=> Succinyl-CoA + CO2 + NADH + H+ (R08549, EC 1.2.1.105). Catalysed by dihydrolipoyl dehydrogenase: BB28_21270; multifunctional 2-oxoglutarate metabolism enzyme: kgd.
* alpha-D-Glucose 6-phosphate <=> beta-D-Fructose 6-phosphate (R02740, EC 5.3.1.9). Catalysed by glucose-6-phosphate isomerase: BB28_05245.
* Formate => CO2. Formate + NAD+ <=> H+ + CO2 + NADH (R00519, EC 1.17.1.9). Catalysed by formate dehydrogenase: BB28_04530.
* D-Gluconic acid => 6-Phospho-D-gluconate. ATP + D-Gluconic acid <=> ADP + 6-Phospho-D-gluconate (R01737, EC 2.7.1.12). Catalysed by gluconokinase: BB28_18580.
* Formaldehyde => Formate. S-(Hydroxymethyl)glutathione + NAD+ <=> S-Formylglutathione + NADH + H+ (R06983, EC 1.1.1.284). Catalysed by S-(hydroxymethyl)glutathione dehydrogenase / alcohol dehydrogenase: BB28_23280.
* Formamide => Formate + Ammonia. Formamide + H2O <=> Formate + Ammonia (R00524, EC 3.5.1.49). Catalysed by formamidase: BB28_02800.

Other genes on the map:
* BB28_23560: methylisocitrate lyase [K03417; EC 4.1.3.30]

Name of this pathway: Carbon metabolism - Mycobacteroides chelonae
KEGG pathway mche01200
Class: Pathway map

Carbon metabolism is the most basic aspect of life. This map presents an overall view of central carbon metabolism, where the number of carbons is shown for each compound denoted by a circle, excluding a cofactor (CoA, CoM, THF, or THMPT) that is replaced by an asterisk. The map contains carbon utilization pathways of glycolysis (map00010), pentose phosphate pathway (map00030), and citrate cycle (map00020), and six known carbon fixation pathways (map00710 and map00720) as well as some pathways of methane metabolism (map00680). The six carbon fixation pathways are: (1) reductive pentose phosphate cycle (Calvin cycle) in plants and cyanobacteria that perform oxygenic photosynthesis, (2) reductive citrate cycle in photosynthetic green sulfur bacteria and some chemolithoautotrophs, (3) 3-hydroxypropionate bi-cycle in photosynthetic green nonsulfur bacteria, two variants of 4-hydroxybutyrate pathways in Crenarchaeota called (4) hydroxypropionate-hydroxybutyrate cycle and (5) dicarboxylate-hydroxybutyrate cycle, and (6) reductive acetyl-CoA pathway in methanogenic bacteria.

Modules complete in this genome:
* Serine biosynthesis, glycerate-3P => serine (M00020)
* Citrate cycle, first carbon oxidation, oxaloacetate => 2-oxoglutarate (M00010)
* Citrate cycle, second carbon oxidation, 2-oxoglutarate => oxaloacetate (M00011)
* Pentose phosphate pathway (Pentose phosphate cycle) (M00004)
* PRPP biosynthesis, ribose-5P => PRPP (M00005)
* Pentose phosphate pathway, oxidative phase, glucose-6P => ribulose-5P (M00006)
* Pentose phosphate pathway, non-oxidative phase, fructose-6P => ribose-5P (M00007)
* Propanoyl-CoA metabolism, propanoyl-CoA => succinyl-CoA (M00741)
* Glycine cleavage system (M00621)
* Phosphate acetyltransferase-acetate kinase pathway, acetyl-CoA => acetate (M00579)
* Pyruvate oxidation, pyruvate => acetyl-CoA (M00307)
* Methylcitrate cycle (M00982)
